AGORA2 Enterococcus faecium HF50204: CoA synthesis
Organism: Enterococcus faecium HF50204
9 reactions and 10 genes.

1. acyl-carrier protein synthase (ACPS1), EC 2.7.8.7
   apoprotein + CoA → acyl carrier protein + H+ + adenosine 3,5-bismonophosphate(4-)  (cytosol)
   Genes: SSC_RS06360

2. 2-dehydropantoate 2-reductase (DPR), EC 1.1.1.169
   2-Dehydropantoate + H+ + NADPH → NADP+ + (R)-Pantoate  (cytosol)
   Genes: 1157484.3.2537.peg or 1157484.3.861.peg

3. Pantothenate Kinase (PNTK), EC 2.7.1.33
   ATP + (R)-Pantothenate → D-4-Phosphopantothenate + ADP + H+  (cytosol)
   Genes: 1157484.3.304_7.peg

4. Phosphopantothenate-Cysteine Ligase (PPNCL3), EC 6.3.2.-, 6.3.2.5
   D-4-Phosphopantothenate + ATP + L-cysteine → N-((R)-4-Phosphopantothenoyl)-L-cysteine + AMP + H+ + Diphosphate  (cytosol)
   Genes: SSC_RS08440 or SSC_RS08445

5. Phosphopantothenoylcysteine Decarboxylase (PPCDC), EC 4.1.1.36
   N-((R)-4-Phosphopantothenoyl)-L-cysteine + H+ → CO2 + Pantetheine 4-phosphate  (cytosol)
   Genes: 1157484.3.902.peg

6. Phosphopantetheine Adenylyltransferase (Ec 2.7.7.3) (PTPAT)
   ATP + H+ + Pantetheine 4-phosphate → Dephospho-CoA + Diphosphate  (cytosol)
   Genes: 1157484.3.1873_15.peg

7. Dephospho Coenzyme A Kinase (DPCOAK), EC 2.7.1.24
   ATP + Dephospho-CoA → ADP + CoA + H+  (cytosol)
   Genes: 1157484.3.1537_12.peg

8. ATP:Pantothenate 4-Phosphotransferase (r0578), EC 2.7.1.33
   ATP + pantetheine ⇌ ADP + H+ + Pantetheine 4-phosphate  (cytosol)
   Genes: 1157484.3.304_7.peg

9. (R)-4-Phosphopantothenate:L-Cysteine Ligase Ec:6.3.2.5 (r0671)
   D-4-Phosphopantothenate + CTP + L-cysteine → N-((R)-4-Phosphopantothenoyl)-L-cysteine + CMP + H+ + Diphosphate  (cytosol)
   Genes: 1157484.3.903.peg